PHAs Metabolism in an organism or community that the file does not name
Subsystem of SRR9206197.asm1 (Gibbons-Lab/2021_microbiome_course_data), a genome-scale metabolic model of an organism or community that the file does not name. It holds 95 reactions and 3 genes.
The model file names no subsystems; reactions are grouped by the subsystem or pathway that their identifiers have in BiGG, VMH, KEGG or MetaCyc, so a group may be only a fragment of its pathway.

1. 3 Hydroxyacyl ACPCoA Transacylase (3HAACOAT80)
   (R)-3-Hydroxyoctanoyl-[acyl-carrier protein] + Coenzyme A <-> Acyl carrier protein + (R)-Hydroxyoctanoyl-CoA  (cytosol)

2. 3 hydroxyacyl Coa dehydratase   3R  3 hydroxyoctanoyl CoA (RECOAH3)
   (R)-Hydroxyoctanoyl-CoA <-> H2O + Trans-Oct-2-enoyl-CoA  (cytosol)
   Genes: k141_7_59

3. R hydroxy acyl CoA thioesterase  C80 (RHACOAE80)
   (R)-Hydroxyoctanoyl-CoA + H2O -> 3 hydroxyoctanoic acid + Coenzyme A + H+  (cytosol)

4. R 3 Hydroxyacid Acyl CoA Synthetase  C80 (ACSPHAC80)
   3 hydroxyoctanoic acid + ATP + Coenzyme A -> (R)-Hydroxyoctanoyl-CoA + AMP + Diphosphate  (cytosol)
   Genes: k141_109_23

5. 3R  3 Hydroxyacyl CoANADP oxidoreductase (RHACOAR80), EC 1.1.1.36
   3-Oxooctanoyl-CoA + H+ + Nicotinamide adenine dinucleotide phosphate - reduced <-> (R)-Hydroxyoctanoyl-CoA + Nicotinamide adenine dinucleotide phosphate  (cytosol)
   Genes: k141_36_36

6. R 3 Hydroxyacid Acyl CoA Synthetase  C40 (ACSPHAC40)
   ATP + (R)-3-Hydroxybutanoate + Coenzyme A -> (R)-3-Hydroxybutyryl-CoA + AMP + Diphosphate  (cytosol)
   Genes: k141_109_23

7. 3R  3 Hydroxyacyl CoANADP oxidoreductase (RHACOAR100), EC 1.1.1.36
   3-Oxodecanoyl-CoA + H+ + Nicotinamide adenine dinucleotide phosphate - reduced <-> (R)-Hydroxydecanoyl-CoA + Nicotinamide adenine dinucleotide phosphate  (cytosol)
   Genes: k141_36_36

8. 3 hydroxyacyl Coa dehydratase   3R  3 hydroxydecanoyl CoA (RECOAH4)
   (R)-Hydroxydecanoyl-CoA <-> Trans-Dec-2-enoyl-CoA + H2O  (cytosol)
   Genes: k141_7_59

9. R hydroxy acyl CoA thioesterase  C100 (RHACOAE100)
   (R)-Hydroxydecanoyl-CoA + H2O -> 3 hydroxydecanoic acid + Coenzyme A + H+  (cytosol)

10. R 3 Hydroxyacid Acyl CoA Synthetase  C100 (ACSPHAC100)
   3 hydroxydecanoic acid + ATP + Coenzyme A -> (R)-Hydroxydecanoyl-CoA + AMP + Diphosphate  (cytosol)
   Genes: k141_109_23

11. 3R  3 Hydroxyacyl CoANADP oxidoreductase (RHACOAR101)
   3 oxo 4Z decenoyl CoA + H+ + Nicotinamide adenine dinucleotide phosphate - reduced <-> 3 Hydroxy 4Z decenoyl CoA + Nicotinamide adenine dinucleotide phosphate  (cytosol)
   Genes: k141_36_36

12. 3 hydroxyacyl Coa dehydratase   R  3 hydroxy  4Z  decenyl CoA (RECOAH26)
   3 Hydroxy 4Z decenoyl CoA <-> 2 trans 4 cis decadienoyl CoA + H2O  (cytosol)
   Genes: k141_7_59

13. R hydroxy phenyl acyl CoA thioesterase  C101 (RHACOAEP101)
   3 Hydroxy 4Z decenoyl CoA + H2O -> 3 Hydroxy 4Z decenic acid + Coenzyme A + H+  (cytosol)

14. R 3 Hydroxyacid Acyl CoA Synthetase  C101 (ACSPHAC101)
   3 Hydroxy 4Z decenic acid + ATP + Coenzyme A -> 3 Hydroxy 4Z decenoyl CoA + AMP + Diphosphate  (cytosol)
   Genes: k141_109_23

15. R  Hydroxyacyl CoANADP oxidoreductase (RHACOAR120)
   3-Oxododecanoyl-CoA + H+ + Nicotinamide adenine dinucleotide phosphate - reduced <-> (R)-3-Hydroxydodecanoyl-CoA + Nicotinamide adenine dinucleotide phosphate  (cytosol)
   Genes: k141_36_36

16. 3 hydroxyacyl Coa dehydratase   3R  3 hydroxydodecanoyl CoA (RECOAH5)
   (R)-3-Hydroxydodecanoyl-CoA <-> Trans-Dodec-2-enoyl-CoA + H2O  (cytosol)
   Genes: k141_7_59

17. R hydroxy acyl CoA thioesterase  C120 (RHACOAE120)
   (R)-3-Hydroxydodecanoyl-CoA + H2O -> 3 Hydroxydodecanoic acid + Coenzyme A + H+  (cytosol)

18. R 3 Hydroxyacid Acyl CoA Synthetase  C120 (ACSPHAC120)
   3 Hydroxydodecanoic acid + ATP + Coenzyme A -> (R)-3-Hydroxydodecanoyl-CoA + AMP + Diphosphate  (cytosol)
   Genes: k141_109_23

19. R  Hydroxyacyl CoANADP oxidoreductase (RHACOAR121d5)
   3 oxo 5Z dodedecenyl CoA + H+ + Nicotinamide adenine dinucleotide phosphate - reduced <-> (R)-Hydroxydodecanoyl-5-en-CoA + Nicotinamide adenine dinucleotide phosphate  (cytosol)
   Genes: k141_36_36

20. 3 hydroxyacyl Coa dehydratase   3R  3 hydroxy  5Z  dodedecenyl CoA (RECOAH22)
   (R)-Hydroxydodecanoyl-5-en-CoA <-> Trans cis dodedeca 2 5 dienoyl CoA + H2O  (cytosol)
   Genes: k141_7_59

21. R hydroxy acyl CoA thioesterase  C121 (RHACOAE121)
   (R)-Hydroxydodecanoyl-5-en-CoA + H2O -> 3 Hydroxydodecanoic 5 en acid + Coenzyme A + H+  (cytosol)

22. R 3 Hydroxyacid Acyl CoA Synthetase  C121 (ACSPHAC121)
   3 Hydroxydodecanoic 5 en acid + ATP + Coenzyme A -> (R)-Hydroxydodecanoyl-5-en-CoA + AMP + Diphosphate  (cytosol)
   Genes: k141_109_23

23. R  Hydroxyacyl CoANADP oxidoreductase (RHACOAR121d6)
   3 oxo 6Z dodedecenyl CoA + H+ + Nicotinamide adenine dinucleotide phosphate - reduced <-> 3 hydroxy 6Z dodedecenyl CoA + Nicotinamide adenine dinucleotide phosphate  (cytosol)
   Genes: k141_36_36

24. 3 hydroxyacyl Coa dehydratase   R  3 hydroxy  6Z  dodedecenyl CoA (RECOAH25)
   3 hydroxy 6Z dodedecenyl CoA <-> Trans cis dodedec 2 6 dienoyl CoA + H2O  (cytosol)
   Genes: k141_7_59

25. R hydroxy acyl CoA thioesterase  C121d6 (RHACOAE121d6)
   3 hydroxy 6Z dodedecenyl CoA + H2O -> 3 Hydroxydodecanoic 6 en acid + Coenzyme A + H+  (cytosol)

26. R 3 Hydroxyacid Acyl CoA Synthetase  C121d6 (ACSPHAC121d6)
   3 Hydroxydodecanoic 6 en acid + ATP + Coenzyme A -> 3 hydroxy 6Z dodedecenyl CoA + AMP + Diphosphate  (cytosol)
   Genes: k141_109_23

27. 3R  3 Hydroxyacyl CoANADP oxidoreductase (RHACOAR140), EC 1.1.1.36
   3-Oxotetradecanoyl-CoA + H+ + Nicotinamide adenine dinucleotide phosphate - reduced <-> (R)-3-hydroxytetradecanoyl-coa + Nicotinamide adenine dinucleotide phosphate  (cytosol)
   Genes: k141_36_36

28. 3 hydroxyacyl Coa dehydratase   3R  3 hydroxytetradecanoyl CoA (RECOAH6)
   (R)-3-hydroxytetradecanoyl-coa <-> H2O + Trans-Tetradec-2-enoyl-CoA  (cytosol)
   Genes: k141_7_59

29. R hydroxy acyl CoA thioesterase  C140 (RHACOAE140)
   (R)-3-hydroxytetradecanoyl-coa + H2O -> 3 Hydroxytetradecanoic acid + Coenzyme A + H+  (cytosol)

30. R 3 Hydroxyacid Acyl CoA Synthetase  C140 (ACSPHAC140)
   3 Hydroxytetradecanoic acid + ATP + Coenzyme A -> (R)-3-hydroxytetradecanoyl-coa + AMP + Diphosphate  (cytosol)
   Genes: k141_109_23

31. R  Hydroxyacyl CoANADP oxidoreductase (RHACOAR141d5)
   3 oxo 5Z tetradecenyl CoA + H+ + Nicotinamide adenine dinucleotide phosphate - reduced <-> 3 hydroxy 5Z tetradecenyl CoA + Nicotinamide adenine dinucleotide phosphate  (cytosol)
   Genes: k141_36_36

32. 3 hydroxyacyl Coa dehydratase   3R  3 hydroxy  5Z  tetradecenyl CoA (RECOAH23)
   3 hydroxy 5Z tetradecenyl CoA <-> H2O + Trans cis tetradeca 2 5 dienoyl CoA  (cytosol)
   Genes: k141_7_59

33. R hydroxy acyl CoA thioesterase  C141 (RHACOAE141d5)
   3 hydroxy 5Z tetradecenyl CoA + H2O -> 3 hydroxy 5Z tetradecenic acid + Coenzyme A + H+  (cytosol)

34. R 3 Hydroxyacid Acyl CoA Synthetase  C141 (ACSPHAC141d5)
   3 hydroxy 5Z tetradecenic acid + ATP + Coenzyme A -> 3 hydroxy 5Z tetradecenyl CoA + AMP + Diphosphate  (cytosol)
   Genes: k141_109_23

35. R  Hydroxyacyl CoANADP oxidoreductase (RHACOAR141d7)
   3 oxo 7Z tetradecenyl CoA + H+ + Nicotinamide adenine dinucleotide phosphate - reduced <-> (R)-3-hydroxy-cis-myristol-7-eoyl-CoA + Nicotinamide adenine dinucleotide phosphate  (cytosol)
   Genes: k141_36_36

36. 3 hydroxyacyl Coa dehydratase   3R  3 hydroxy  7Z  tetradecenyl CoA (RECOAH21)
   (R)-3-hydroxy-cis-myristol-7-eoyl-CoA <-> H2O + Trans cis tetradeca 2 7 dienoyl CoA  (cytosol)
   Genes: k141_7_59

37. R hydroxy acyl CoA thioesterase  C141 (RHACOAE141)
   (R)-3-hydroxy-cis-myristol-7-eoyl-CoA + H2O -> 3 hydroxy cis myristol 7 en + Coenzyme A + H+  (cytosol)

38. R 3 Hydroxyacid Acyl CoA Synthetase  C141 (ACSPHAC141)
   3 hydroxy cis myristol 7 en + ATP + Coenzyme A -> (R)-3-hydroxy-cis-myristol-7-eoyl-CoA + AMP + Diphosphate  (cytosol)
   Genes: k141_109_23

39. R  Hydroxyacyl CoANADP oxidoreductase (RHACOAR142)
   3 oxo 5Z 8Z tetradec dienyl CoA + H+ + Nicotinamide adenine dinucleotide phosphate - reduced <-> 3 hydroxy 5Z 8Z tetradecedienyl CoA + Nicotinamide adenine dinucleotide phosphate  (cytosol)
   Genes: k141_36_36

40. 3 hydroxyacyl Coa dehydratase   3R  3 hydroxy 5Z 8Z  tetradecedienyl CoA (RECOAH24)
   3 hydroxy 5Z 8Z tetradecedienyl CoA <-> H2O + Trans cis cis tetradec 2 5 8 trienoyl CoA  (cytosol)
   Genes: k141_7_59

41. R hydroxy acyl CoA thioesterase  C142 (RHACOAE142)
   3 hydroxy 5Z 8Z tetradecedienyl CoA + H2O -> 3 hydroxy 5Z 8Z tetradecedienic acid + Coenzyme A + H+  (cytosol)

42. R 3 Hydroxyacid Acyl CoA Synthetase  C142 (ACSPHAC142)
   3 hydroxy 5Z 8Z tetradecedienic acid + ATP + Coenzyme A -> 3 hydroxy 5Z 8Z tetradecedienyl CoA + AMP + Diphosphate  (cytosol)
   Genes: k141_109_23

43. 3R  3 Hydroxyacyl CoANADP oxidoreductase (RHACOAR60), EC 1.1.1.36
   3-Oxohexanoyl-CoA + H+ + Nicotinamide adenine dinucleotide phosphate - reduced <-> (R)-Hydroxyhexanoyl-CoA + Nicotinamide adenine dinucleotide phosphate  (cytosol)
   Genes: k141_36_36

44. 3 hydroxyacyl Coa dehydratase   3R  3 hydroxyhexanoyl CoA (RECOAH2)
   (R)-Hydroxyhexanoyl-CoA <-> H2O + Trans-Hex-2-enoyl-CoA  (cytosol)
   Genes: k141_7_59

45. R hydroxy acyl CoA thioesterase  C60 (RHACOAE60)
   (R)-Hydroxyhexanoyl-CoA + H2O -> 3 hydroxyhexanoic acid + Coenzyme A + H+  (cytosol)

46. R 3 Hydroxyacid Acyl CoA Synthetase  C60 (ACSPHAC60)
   3 hydroxyhexanoic acid + ATP + Coenzyme A -> (R)-Hydroxyhexanoyl-CoA + AMP + Diphosphate  (cytosol)
   Genes: k141_109_23

47. 3R  3 Hydroxyacyl CoANADP oxidoreductase (RHACOAR70)
   3 oxoheptanoyl CoA + H+ + Nicotinamide adenine dinucleotide phosphate - reduced <-> 3 Hydroxyheptanoyl CoA + Nicotinamide adenine dinucleotide phosphate  (cytosol)
   Genes: k141_36_36

48. 3 hydroxyacyl Coa dehydratase   3R  3 hydroxyheptanoyl CoA (RECOAH9)
   3 Hydroxyheptanoyl CoA <-> H2O + Hep 2 enoyl CoA  (cytosol)
   Genes: k141_7_59

49. R hydroxy acyl CoA thioesterase  C70 (RHACOAE70)
   3 Hydroxyheptanoyl CoA + H2O -> 3 hydroxyheptanoic acid + Coenzyme A + H+  (cytosol)

50. R 3 Hydroxyacid Acyl CoA Synthetase  C70 (ACSPHAC70)
   3 hydroxyheptanoic acid + ATP + Coenzyme A -> 3 Hydroxyheptanoyl CoA + AMP + Diphosphate  (cytosol)
   Genes: k141_109_23

51. 3R  3 Hydroxyacyl CoANADP oxidoreductase (RHACOAR90)
   3 Oxononanoyl CoA + H+ + Nicotinamide adenine dinucleotide phosphate - reduced <-> 3 Hydroxynonanoyl CoA + Nicotinamide adenine dinucleotide phosphate  (cytosol)
   Genes: k141_36_36

52. 3 hydroxyacyl Coa dehydratase   3R  3 hydroxynonanoyl CoA (RECOAH10)
   3 Hydroxynonanoyl CoA <-> H2O + Nona 2 enoyl CoA  (cytosol)
   Genes: k141_7_59

53. R hydroxy acyl CoA thioesterase  C90 (RHACOAE90)
   3 Hydroxynonanoyl CoA + H2O -> 3 hydroxynonanoic acid + Coenzyme A + H+  (cytosol)

54. R 3 Hydroxyacid Acyl CoA Synthetase  C90 (ACSPHAC90)
   3 hydroxynonanoic acid + ATP + Coenzyme A -> 3 Hydroxynonanoyl CoA + AMP + Diphosphate  (cytosol)
   Genes: k141_109_23

55. R  Hydroxyacyl CoANADP oxidoreductase (RHACOARP100)
   3 Oxophenyldecanoyl CoA + H+ + Nicotinamide adenine dinucleotide phosphate - reduced <-> 3 Hydroxyphenyldecanoyl CoA + Nicotinamide adenine dinucleotide phosphate  (cytosol)
   Genes: k141_36_36

56. 3 hydroxyacyl Coa dehydratase   3R  3 hydroxyphenyldecanoyl CoA (RECOAH11)
   3 Hydroxyphenyldecanoyl CoA <-> H2O + Phenyl deca 2 enoyl CoA  (cytosol)
   Genes: k141_7_59

57. R hydroxy phenyl acyl CoA thioesterase  Phenyl C100 (RHACOAEP100)
   3 Hydroxyphenyldecanoyl CoA + H2O -> 3 Hydroxy 10 phenyldecanoic acid + Coenzyme A + H+  (cytosol)

58. R 3 Hydroxyacid Acyl CoA Synthetase  Phenyl C100 (ACSPHACP100)
   3 Hydroxy 10 phenyldecanoic acid + ATP + Coenzyme A -> 3 Hydroxyphenyldecanoyl CoA + AMP + Diphosphate  (cytosol)
   Genes: k141_109_23

59. R  Hydroxyacyl CoANADP oxidoreductase (RHACOARP40)
   3 Oxophenylbutanoyl CoA + H+ + Nicotinamide adenine dinucleotide phosphate - reduced <-> 3 Hydroxyphenylbutanoyl CoA + Nicotinamide adenine dinucleotide phosphate  (cytosol)
   Genes: k141_36_36

60. 3 hydroxyacyl Coa dehydratase   3R  3 hydroxyphenylbutanoyl CoA (RECOAH17)
   3 Hydroxyphenylbutanoyl CoA <-> H2O + 4 Phenyl but 2 enoyl CoA  (cytosol)
   Genes: k141_7_59

61. R hydroxy phenyl acyl CoA thioesterase  Phenyl C40 (RHACOAEP40)
   3 Hydroxyphenylbutanoyl CoA + H2O -> 3 Hydroxyphenylbutanoic acid + Coenzyme A + H+  (cytosol)

62. R 3 Hydroxyacid Acyl CoA Synthetase  Phenyl C40 (ACSPHACP40)
   3 Hydroxyphenylbutanoic acid + ATP + Coenzyme A -> 3 Hydroxyphenylbutanoyl CoA + AMP + Diphosphate  (cytosol)
   Genes: k141_109_23

63. R  Hydroxyacyl CoANADP oxidoreductase (RHACOARP50)
   3 Oxophenylpentanoyl CoA + H+ + Nicotinamide adenine dinucleotide phosphate - reduced <-> 3 Hydroxyphenylpentanoyl CoA + Nicotinamide adenine dinucleotide phosphate  (cytosol)
   Genes: k141_36_36

64. 3 hydroxyacyl Coa dehydratase   3R  3 hydroxyphenylpentanoyl CoA (RECOAH16)
   3 Hydroxyphenylpentanoyl CoA <-> H2O + Phenyl pent 2 enoyl CoA  (cytosol)
   Genes: k141_7_59

65. R hydroxy phenyl acyl CoA thioesterase  Phenyl C50 (RHACOAEP50)
   3 Hydroxyphenylpentanoyl CoA + H2O -> 3 Hydroxy 5 phenylpentanoic acic + Coenzyme A + H+  (cytosol)

66. R 3 Hydroxyacid Acyl CoA Synthetase  Phenyl C50 (ACSPHACP50)
   3 Hydroxy 5 phenylpentanoic acic + ATP + Coenzyme A -> 3 Hydroxyphenylpentanoyl CoA + AMP + Diphosphate  (cytosol)
   Genes: k141_109_23

67. R  Hydroxyacyl CoANADP oxidoreductase (RHACOARP60)
   3 Oxophenylhexanoyl CoA + H+ + Nicotinamide adenine dinucleotide phosphate - reduced <-> 3 Hydroxyphenylhexanoyl CoA + Nicotinamide adenine dinucleotide phosphate  (cytosol)
   Genes: k141_36_36

68. 3 hydroxyacyl Coa dehydratase   3R  3 hydroxyphenylhexanoyl CoA (RECOAH15)
   3 Hydroxyphenylhexanoyl CoA <-> H2O + Phenyl hexa 2 enoyl CoA  (cytosol)
   Genes: k141_7_59

69. R hydroxy phenyl acyl CoA thioesterase  Phenyl C60 (RHACOAEP60)
   3 Hydroxyphenylhexanoyl CoA + H2O -> 3 Hydroxy 6 phenylhexanoic acid + Coenzyme A + H+  (cytosol)

70. R 3 Hydroxyacid Acyl CoA Synthetase  Phenyl C60 (ACSPHACP60)
   3 Hydroxy 6 phenylhexanoic acid + ATP + Coenzyme A -> 3 Hydroxyphenylhexanoyl CoA + AMP + Diphosphate  (cytosol)
   Genes: k141_109_23

71. R  Hydroxyacyl CoANADP oxidoreductase (RHACOARP70)
   3 Oxophenylheptanoyl CoA + H+ + Nicotinamide adenine dinucleotide phosphate - reduced <-> 3 Hydroxyphenylheptanoyl CoA + Nicotinamide adenine dinucleotide phosphate  (cytosol)
   Genes: k141_36_36

72. 3 hydroxyacyl Coa dehydratase   3R  3 hydroxyphenylheptanoyl CoA (RECOAH14)
   3 Hydroxyphenylheptanoyl CoA <-> H2O + Phenyl hepta 2 enoyl CoA  (cytosol)
   Genes: k141_7_59

73. R hydroxy phenyl acyl CoA thioesterase  Phenyl C70 (RHACOAEP70)
   3 Hydroxyphenylheptanoyl CoA + H2O -> 3 Hydroxy 7 phenylheptanoic acid + Coenzyme A + H+  (cytosol)

74. R 3 Hydroxyacid Acyl CoA Synthetase  Phenyl C70 (ACSPHACP70)
   3 Hydroxy 7 phenylheptanoic acid + ATP + Coenzyme A -> 3 Hydroxyphenylheptanoyl CoA + AMP + Diphosphate  (cytosol)
   Genes: k141_109_23

75. R  Hydroxyacyl CoANADP oxidoreductase (RHACOARP80)
   3 Oxophenyloctanoyl CoA + H+ + Nicotinamide adenine dinucleotide phosphate - reduced <-> 3 Hydroxyphenyloctanoyl CoA + Nicotinamide adenine dinucleotide phosphate  (cytosol)
   Genes: k141_36_36

76. 3 hydroxyacyl Coa dehydratase   3R  3 hydroxyphenyloctanoyl CoA (RECOAH13)
   3 Hydroxyphenyloctanoyl CoA <-> H2O + Phenyl octa 2 enoyl CoA  (cytosol)
   Genes: k141_7_59

77. R hydroxy phenyl acyl CoA thioesterase  Phenyl C80 (RHACOAEP80)
   3 Hydroxyphenyloctanoyl CoA + H2O -> 3 Hydroxy 8 phenyloctanoic acid + Coenzyme A + H+  (cytosol)

78. R 3 Hydroxyacid Acyl CoA Synthetase  Phenyl C80 (ACSPHACP80)
   3 Hydroxy 8 phenyloctanoic acid + ATP + Coenzyme A -> 3 Hydroxyphenyloctanoyl CoA + AMP + Diphosphate  (cytosol)
   Genes: k141_109_23

79. R  Hydroxyacyl CoANADP oxidoreductase (RHACOARP90)
   3 Oxophenylnonanoyl CoA + H+ + Nicotinamide adenine dinucleotide phosphate - reduced <-> 3 Hydroxyphenylnonanoyl CoA + Nicotinamide adenine dinucleotide phosphate  (cytosol)
   Genes: k141_36_36

80. 3 hydroxyacyl Coa dehydratase   3R  3 hydroxyphenylnonanoyl CoA (RECOAH12)
   3 Hydroxyphenylnonanoyl CoA <-> H2O + Phenyl nona 2 enoyl CoA  (cytosol)
   Genes: k141_7_59

81. R hydroxy phenyl acyl CoA thioesterase  Phenyl C90 (RHACOAEP90)
   3 Hydroxyphenylnonanoyl CoA + H2O -> 3 Hydroxy 9 phenylnonanoic acid + Coenzyme A + H+  (cytosol)

82. R 3 Hydroxyacid Acyl CoA Synthetase  Phenyl C90 (ACSPHACP90)
   3 Hydroxy 9 phenylnonanoic acid + ATP + Coenzyme A -> 3 Hydroxyphenylnonanoyl CoA + AMP + Diphosphate  (cytosol)
   Genes: k141_109_23

83. R  Hydroxyacyl CoANADP oxidoreductase (RHACOART60)
   3 Oxo 6 acetylthiohexanoyl CoA + H+ + Nicotinamide adenine dinucleotide phosphate - reduced <-> 3 Hydroxy 6 acetylthiohexanoyl CoA + Nicotinamide adenine dinucleotide phosphate  (cytosol)
   Genes: k141_36_36

84. 3 hydroxyacyl Coa dehydratase   3R  3 hydroxy 6 acetylthiohexanoyl CoA (RECOAH19)
   3 Hydroxy 6 acetylthiohexanoyl CoA <-> 6 acetylthiohex 2 enoyl CoA + H2O  (cytosol)
   Genes: k141_7_59

85. R hydroxy acetylthio acyl CoA thioesterase  Acetylthio C60 (RHACOAET60)
   3 Hydroxy 6 acetylthiohexanoyl CoA + H2O -> 3 Hydroxy 6acetylthiohexanoic acid + Coenzyme A + H+  (cytosol)

86. R 3 Hydroxyacid Acyl CoA Synthetase  Acetylthio C60 (ACSPHACT60)
   3 Hydroxy 6acetylthiohexanoic acid + ATP + Coenzyme A -> 3 Hydroxy 6 acetylthiohexanoyl CoA + AMP + Diphosphate  (cytosol)
   Genes: k141_109_23

87. R 3 Hydroxyacid Acyl CoA Synthetase  C160 (ACSPHAC160)
   3 Hydroxyhexadecanoic acid + ATP + Coenzyme A -> 3 Hydroxyhexadecanoyl CoA + AMP + Diphosphate  (cytosol)
   Genes: k141_109_23

88. 3 hydroxyacyl Coa dehydratase   3R  3 hydroxyhexadecanoyl CoA (RECOAH7)
   3 Hydroxyhexadecanoyl CoA <-> H2O + Trans-Hexadec-2-enoyl-CoA  (cytosol)
   Genes: k141_7_59

89. R hydroxy acyl CoA thioesterase  C160 (RHACOAE160)
   3 Hydroxyhexadecanoyl CoA + H2O -> 3 Hydroxyhexadecanoic acid + Coenzyme A + H+  (cytosol)

90. R 3 Hydroxyacid Acyl CoA Synthetase  C50 (ACSPHAC50)
   3 Hydroxypentanoic acid + ATP + Coenzyme A -> 3 Hydroxpypentoyl CoA + AMP + Diphosphate  (cytosol)
   Genes: k141_109_23

91. 3 hydroxyacyl Coa dehydratase   3R  3 hydroxypentanoyl CoA (RECOAH8)
   3 Hydroxpypentoyl CoA <-> H2O + Pent-2-enoyl-CoA  (cytosol)
   Genes: k141_7_59

92. R hydroxy acyl CoA thioesterase  C50 (RHACOAE50)
   3 Hydroxpypentoyl CoA + H2O -> 3 Hydroxypentanoic acid + Coenzyme A + H+  (cytosol)

93. R 3 Hydroxyacid Acyl CoA Synthetase  Acetylthio C40 (ACSPHACT40)
   3 Hydroxy 4 acetylthiobutanoic acid + ATP + Coenzyme A -> 3 Hydroxy 4 acetylthiobutanyl CoA + AMP + Diphosphate  (cytosol)
   Genes: k141_109_23

94. 3 hydroxyacyl Coa dehydratase   3R  3 hydroxy 4 acetylthiobutanoyl CoA (RECOAH20)
   3 Hydroxy 4 acetylthiobutanyl CoA <-> 4 acetylthiobut 2 enoyl CoA + H2O  (cytosol)
   Genes: k141_7_59

95. R hydroxy acetylthio acyl CoA thioesterase  Acetylthio C40 (RHACOAET40)
   3 Hydroxy 4 acetylthiobutanyl CoA + H2O -> 3 Hydroxy 4 acetylthiobutanoic acid + Coenzyme A + H+  (cytosol)

Genes: k141_109_23, k141_7_59, k141_36_36